Lactobacillus reuteri strain TMW1.656 (Tjmoutinho/Lactobacillus): Starch and sucrose metabolism
Organism: Limosilactobacillus reuteri
6 reactions and 5 genes.
The model file names no subsystems; reactions are grouped by the subsystem or pathway that their identifiers have in BiGG, VMH, KEGG or MetaCyc, so a group may be only a fragment of its pathway.

1. alpha,alpha-Trehalose:orthophosphate beta-D-glucosyltransferase, EC 2.4.1.64
   Phosphate + TRHL <=> D-Glucose + beta-D-Glucose 1-phosphate  (cytosol)
   Genes: 1598__SBML_DOT[SBML_DOT__peg_._1838

2. Maltose:phosphate 1-beta-D-glucosyltransferase, EC 2.4.1.8
   Phosphate + Maltose <=> D-Glucose + beta-D-Glucose 1-phosphate  (cytosol)
   Genes: 1598__SBML_DOT[SBML_DOT__peg_._1838

3. Maltodextrin glucosidase (maltotriose), EC 2.4.1.8, 3.2.1.20
   H2O + Amylotriose <=> D-Glucose + Maltose  (cytosol)
   Genes: 1598__SBML_DOT[SBML_DOT__peg_._1858

4. maltose glucohydrolase, EC 3.2.1.20
   H2O + Maltose => 2 D-Glucose  (cytosol)
   Genes: 1598__SBML_DOT[SBML_DOT__peg_._1858 or 1598__SBML_DOT[SBML_DOT__peg_._476

5. beta-D-Glucose 1-phosphate 1,6-phosphomutase, EC 5.4.2.6
   beta-D-Glucose 1-phosphate <=> beta-D-Glucose 6-phosphate  (cytosol)
   Genes: 1598__SBML_DOT[SBML_DOT__peg_._1839 or 1598__SBML_DOT[SBML_DOT__peg_._1839

6. sucrose:phosphate alpha-D-glucosyltransferase, EC 2.4.1.7
   Phosphate + Sucrose <=> D-Fructose + Glucose-1-phosphate  (cytosol)
   Genes: 1598__SBML_DOT[SBML_DOT__peg_._274